Reactions with no subsystem in Escherichia coli (strain ATCC 55124 / KO11) (part 2 of 6)
Subsystem of Path2Models BMID000000141052, a genome-scale metabolic model of Escherichia coli (strain ATCC 55124 / KO11). It holds 899 reactions and 705 genes.

154. MNXR64079_i, EC 1.1.1.100
   H(+) + a cis,cis-delta17,29-3-oxo-C48:2-[acp] + NADPH <=> a cis,cis-delta17,29-3-hydroxyC48:2-[acp] + NADP(+)  (intracellular)
   Genes: MetaCyc_GI1Q_2789_MONOMER

155. MNXR64035_i, EC 1.1.1.100
   H(+) + a cis-delta9-3-oxo-C28:1-[acp] + NADPH <=> a cis-delta9-3-hydroxyC28:1-[acp] + NADP(+)  (intracellular)
   Genes: MetaCyc_GI1Q_2789_MONOMER

156. MNXR64021_i, EC 1.1.1.100
   H(+) + a cis-delta11-3-oxo-C30:1-[acp] + NADPH <=> a cis-delta11-3-hydroxyC30:1-[acp] + NADP(+)  (intracellular)
   Genes: MetaCyc_GI1Q_2789_MONOMER

157. protein-dithiol:NADP+ oxidoreductase (MNXR7442_i), EC 1.8.1.8
   H(+) + [protein]-disulfide + NADPH <=> [protein]-dithiol + NADP(+)  (intracellular)
   Genes: MetaCyc_GI1Q_4264_MONOMER

158. MNXR23882_i, EC 1.1.1.100
   H(+) + NADPH + a 3-oxo-palmitoyl-[acp] <=> an (R)-3-hydroxypalmitoyl-[acp] + NADP(+)  (intracellular)
   Genes: MetaCyc_GI1Q_2789_MONOMER

159. MNXR20008_i, EC 4.2.1.59
   H2O + a trans hexadecenoyl-[acp] <=> an (R)-3-hydroxypalmitoyl-[acp]  (intracellular)

160. MNXR64043_i, EC 1.1.1.100
   H(+) + a cis-delta21-3-oxo-C40:1-[acp] + NADPH <=> a cis-delta21-3-hydroxyC40:1-[acp] + NADP(+)  (intracellular)
   Genes: MetaCyc_GI1Q_2789_MONOMER

161. MNXR64012_i, EC 1.1.1.100
   H(+) + a cis-delta19-3-oxo-C38:1-[acp] + NADPH <=> a cis-delta19-3-hydroxyC38:1-[acp] + NADP(+)  (intracellular)
   Genes: MetaCyc_GI1Q_2789_MONOMER

162. MNXR64031_i, EC 1.1.1.100
   H(+) + a cis,cis-delta13,25-3-oxo-C44:2-[acp] + NADPH <=> a cis,cis-delta13,25-3-hydroxyC44:2-[acp] + NADP(+)  (intracellular)
   Genes: MetaCyc_GI1Q_2789_MONOMER

163. MNXR23892_i, EC 1.1.1.100
   H(+) + a 3-oxo-cis-vaccenoyl-[acp] + NADPH <=> a (R)-3-hydroxy-cis-vaccenoyl-[acp] + NADP(+)  (intracellular)
   Genes: MetaCyc_GI1Q_2789_MONOMER

164. MNXR23893_i, EC 4.2.1.59
   a (R)-3-hydroxy-cis-vaccenoyl-[acp] <=> a cis-vaccen-2-enoyl-[acp] + H2O  (intracellular)

165. MNXR23894_i
   H(+) + a cis-vaccen-2-enoyl-[acp] + NADPH <=> a cis-vaccenoyl-[acp] + NADP(+)  (intracellular)

166. MNXR37890_i, EC 3.1.2.14
   H(+) + cis-vaccenate + holo-[acyl-carrier protein] <=> a cis-vaccenoyl-[acp] + H2O  (intracellular)

167. MNXR20965_i, EC 1.1.1.100
   H(+) + a 3-oxo-cis-Δ7-tetradecenoyl-[acp] + NADPH <=> a 3R-hydroxy cis Δ7-tetradecenoyl-[acp] + NADP(+)  (intracellular)
   Genes: MetaCyc_GI1Q_2789_MONOMER

168. MNXR20966_i, EC 4.2.1.59
   a 3R-hydroxy cis Δ7-tetradecenoyl-[acp] <=> a trans-Δ3-cis-Δ7-tetradecenoyl-[acp] + H2O  (intracellular)

169. MNXR20967_i, EC 1.3.1.10
   H(+) + a trans-Δ3-cis-Δ7-tetradecenoyl-[acp] + NADPH <=> a cis-Δ7-tetradecenoyl-[acp] + NADP(+)  (intracellular)

170. MNXR37316_i, EC 2.3.1.41
   a 3-oxo-cis-Δ9-hexadecenoyl-[acp] + CO(2) + holo-[acyl-carrier protein] <=> a cis-Δ7-tetradecenoyl-[acp] + a malonyl-[acp]  (intracellular)
   Genes: MetaCyc_GI1Q_2791_MONOMER

171. MNXR64018_i, EC 2.3.1.41
   a cis-delta19-C38:1-[acp] + a malonyl-[acp] <=> a cis-delta21-3-oxo-C40:1-[acp] + CO(2) + holo-[acyl-carrier protein]  (intracellular)
   Genes: MetaCyc_GI1Q_2791_MONOMER

172. MNXR37880_i, EC 2.3.1.41
   CO(2) + a 3-oxo-hexanoyl-[acp] + holo-[acyl-carrier protein] <=> a butyryl-[acp] + a malonyl-[acp]  (intracellular)
   Genes: MetaCyc_GI1Q_2791_MONOMER

173. MNXR63792_i, EC 2.3.1.41
   H(+) + a butyryl-[acp] + malonyl-CoA <=> CoA + CO(2) + a 3-oxo-hexanoyl-[acp]  (intracellular)
   Genes: MetaCyc_GI1Q_1475_MONOMER or MetaCyc_GI1Q_2787_MONOMER or MetaCyc_GI1Q_2791_MONOMER

174. MNXR23864_i, EC 1.1.1.100
   H(+) + NADPH + a 3-oxo-hexanoyl-[acp] <=> an (R)-3-hydroxyhexanoyl-[acp] + NADP(+)  (intracellular)

175. MNXR23865_i, EC 4.2.1.59
   H2O + a trans hex-2-enoyl-[acp] <=> an (R)-3-hydroxyhexanoyl-[acp]  (intracellular)

176. MNXR64091_i, EC 1.1.1.100
   H(+) + a cis,cis-delta19,31-3-oxo-C50:2-[acp] + NADPH <=> a cis,cis-delta19,31-3-hydroxyC50:2-[acp] + NADP(+)  (intracellular)
   Genes: MetaCyc_GI1Q_2789_MONOMER

177. MNXR64085_i, EC 1.1.1.100
   H(+) + a cis,cis-delta11,29-3-oxo-C48:2-[acp] + NADPH <=> a cis,cis-delta11,29-3-hydroxy C48:2-[acp] + NADP(+)  (intracellular)
   Genes: MetaCyc_GI1Q_2789_MONOMER

178. MNXR64074_i, EC 1.1.1.100
   H(+) + a cis,cis-delta21,39-3-oxo-C58:2-[acp] + NADPH <=> a cis,cis-delta21,39-3-hydroxyC58:2-[acp] + NADP(+)  (intracellular)
   Genes: MetaCyc_GI1Q_2789_MONOMER

179. MNXR32099_i, EC 1.3.1.54
   H(+) + NADPH + precorrin-6A <=> NADP(+) + precorrin-6B  (intracellular)

180. MNXR64040_i, EC 1.1.1.100
   H(+) + a cis,cis-delta7,19-3-oxo-C38:2-[acp] + NADPH <=> a cis,cis-delta7,19-3-hydroxyC38:2-[acp] + NADP(+)  (intracellular)
   Genes: MetaCyc_GI1Q_2789_MONOMER

181. MNXR21510_i, EC 1.1.1.100
   H(+) + a 3-oxo-pimelyl-[acp] methyl ester + NADPH <=> a 3R-hydroxypimelyl-[acp] methyl ester + NADP(+)  (intracellular)
   Genes: MetaCyc_GI1Q_2789_MONOMER

182. MNXR21511_i, EC 4.2.1.59
   a 3R-hydroxypimelyl-[acp] methyl ester <=> an enoylpimelyl-[acp] methyl ester + H2O  (intracellular)

183. MNXR19616_i, EC 1.1.1.100
   H(+) + NADPH + a 3-oxoacyl-[acp] <=> NADP(+) + a (3R)-3-hydroxyacyl-[acyl-carrier protein]  (intracellular)
   Genes: MetaCyc_GI1Q_2789_MONOMER

184. MNXR19611_i, EC 4.2.1.59
   H2O + a trans-2-enoyl-[acyl-carrier protein] <=> a (3R)-3-hydroxyacyl-[acyl-carrier protein]  (intracellular)
   Genes: MetaCyc_GI1Q_3813_MONOMER

185. MNXR64024_i, EC 1.1.1.100
   H(+) + a cis,cis-delta5,23-3-oxo-C42:2-[acp] + NADPH <=> a cis,cis-delta5,23-3-hydroxyC42:2-[acp] + NADP(+)  (intracellular)
   Genes: MetaCyc_GI1Q_2789_MONOMER

186. MNXR64017_i, EC 1.1.1.100
   H(+) + a cis,cis-delta15,33-3-oxo-C52:2-[acp] + NADPH <=> a cis,cis-delta15,33-3-hydroxy C52:2-[acp] + NADP(+)  (intracellular)
   Genes: MetaCyc_GI1Q_2789_MONOMER

187. MNXR64080_i, EC 1.1.1.100
   H(+) + a cis-delta5-3-oxo-C24:1-[acp] + NADPH <=> a cis-delta5-3-hydroxyC24:1-[acp] + NADP(+)  (intracellular)

188. MNXR64056_i, EC 1.1.1.100
   H(+) + a cis,cis-delta7,25-3-oxo-C44:2-[acp] + NADPH <=> a cis,cis-delta7,25-3-hydroxyC44:2-[acp] + NADP(+)  (intracellular)
   Genes: MetaCyc_GI1Q_2789_MONOMER

189. MNXR62742_i, EC 1.1.1.100
   H(+) + NADPH + a 3-oxo-docosapentaenoyl [acp] <=> NADP(+) + 3R-hydroxy-docosapentaenoyl [acp]  (intracellular)

190. MNXR20969_i, EC 1.1.1.100
   H(+) + a 3-oxo-cis-Δ9-hexadecenoyl-[acp] + NADPH <=> a 3R-hydroxy cis Δ9-hexadecenoyl-[acp] + NADP(+)  (intracellular)

191. MNXR20970_i, EC 4.2.1.59
   a 3R-hydroxy cis Δ9-hexadecenoyl-[acp] <=> a trans-Δ3-cis-Δ9-hexadecenoyl-[acp] + H2O  (intracellular)

192. MNXR20971_i, EC 1.3.1.10
   H(+) + a trans-Δ3-cis-Δ9-hexadecenoyl-[acp] + NADPH <=> NADP(+) + a palmitoleoyl-[acp]  (intracellular)

193. MNXR37224_i, EC 2.3.1.-
   (KDO)2-(palmitoleoyl)-lipid IVA + holo-[acyl-carrier protein] <=> a palmitoleoyl-[acp] + (KDO)2-lipid IVA  (intracellular)

194. MNXR37888_i, EC 3.1.2.14
   H2O + a palmitoleoyl-[acp] <=> H(+) + holo-[acyl-carrier protein] + palmitoleate  (intracellular)

195. MNXR64033_i, EC 2.3.1.41
   a cis-delta7-C26:1-[acp] + a malonyl-[acp] <=> a cis-delta9-3-oxo-C28:1-[acp] + CO(2) + holo-[acyl-carrier protein]  (intracellular)
   Genes: MetaCyc_GI1Q_2791_MONOMER

196. MNXR64084_i, EC 2.3.1.41
   a cis-delta15-C34:1-[acp] + a malonyl-[acp] <=> a cis-delta17-3-oxo-C36:1-[acp] + CO(2) + holo-[acyl-carrier protein]  (intracellular)
   Genes: MetaCyc_GI1Q_2791_MONOMER

197. MNXR64086_i, EC 1.1.1.100
   H(+) + a cis-delta17-3-oxo-C36:1-[acp] + NADPH <=> a cis-delta17-3-hydroxyC36:1-[acp] + NADP(+)  (intracellular)

198. MNXR62733_i, EC 1.1.1.100
   H(+) + NADPH + 3-oxo-eicosatrienoyl-CoA <=> NADP(+) + 3-hydroxy-eicosatrienoyl-CoA  (intracellular)
   Genes: MetaCyc_GI1Q_2789_MONOMER

199. MNXR23861_i, EC 1.1.1.100
   H(+) + NADPH + an acetoacetyl-[acp] <=> NADP(+) + a (R)-3-hydroxybutanoyl-[acp]  (intracellular)
   Genes: MetaCyc_GI1Q_2789_MONOMER

200. MNXR20006_i, EC 4.2.1.59
   H2O + a crotonyl-[acp] <=> a (R)-3-hydroxybutanoyl-[acp]  (intracellular)

201. MNXR5632_i, EC 1.1.1.-, 1.1.1.42
   H(+) + oxalatosuccinate(3-) + NADPH <=> D-threo-isocitrate(3-) + NADP(+)  (intracellular)
   Genes: MetaCyc_GI1Q_2746_MONOMER

202. MNXR3069_i, EC 1.1.1.42
   D-threo-isocitrate(3-) + NADP(+) <=> CO(2) + 2-oxoglutarate + NADPH  (intracellular)
   Genes: MetaCyc_GI1Q_2746_MONOMER

203. 2-oxoglutarate:oxygen oxidoreductase (decarboxylating, ethylene-forming) (MNXR9562_i), EC 1.13.12.19
   2 H(+) + 2-oxoglutarate + dioxygen <=> 3 CO(2) + H2O + ethene  (intracellular)

204. MNXR62057_i, EC 4.1.1.8
   H(+) + oxalyl-CoA(5-) <=> CO(2) + formyl-CoA  (intracellular)
   Genes: MetaCyc_GI1Q_1377_MONOMER

205. MNXR63855_i, EC 2.8.3.16
   formate + oxalyl-CoA(5-) <=> oxalate(2-) + formyl-CoA  (intracellular)
   Genes: MetaCyc_GI1Q_1376_MONOMER

206. MNXR61948_i, EC 3.1.2.10
   H2O + formyl-CoA <=> H(+) + CoA + formate  (intracellular)

207. glycinamide ribonucleotide transformylase (MNXR2552_i), EC 2.1.2.-
   H(+) + N(2)-formyl-N(1)-(5-phospho-D-ribosyl)glycinamide(2-) + ADP + phosphate <=> ATP + formate + N(1)-(5-phospho-D-ribosyl)glycinamide(1-)  (intracellular)
   Genes: MetaCyc_GI1Q_1260_MONOMER

208. formate:acceptor oxidoreductase (MNXR57340_i), EC 1.1.99.33
   H(+) + formate + an oxidized electron acceptor <=> CO(2) + AH2  (intracellular)
   Genes: MetaCyc_GI1Q_2388_MONOMER or MetaCyc_GI1Q_2389_MONOMER or MetaCyc_GI1Q_4319_MONOMER or MetaCyc_GI1Q_4323_MONOMER or MetaCyc_GI1Q_4559_MONOMER or MetaCyc_GI1Q_4560_MONOMER

209. MNXR62680_i, EC 1.3.99.-
   AH2 + (2E)-3-[(3aS,4S,5R,7aS)-5-hydroxy-7a-methyl-1-oxo-octahydro-1H-inden-4-yl]prop-2-enoyl-CoA <=> 5-hydroxy-3-[(3aS,4S,5R,7aS)-7a-methyl-1,5-dioxo-octahydro-1H-inden-4-yl]propanoyl-CoA + an oxidized electron acceptor  (intracellular)

210. MNXR22342_i, EC 1.1.1.145
   H(+) + NADPH + 3-[(3aS,4S,7aS)-7a-methyl-1,5-dioxo-octahydro-1H-inden-4-yl]propanoyl-CoA <=> 5-hydroxy-3-[(3aS,4S,5R,7aS)-7a-methyl-1,5-dioxo-octahydro-1H-inden-4-yl]propanoyl-CoA + NADP(+)  (intracellular)

211. MNXR62989_i, EC 1.1.1.100
   H(+) + NADPH + 3-oxo-docosapentaenoyl-CoA <=> NADP(+) + 3-hydroxy-docosapentaenoyl-CoA  (intracellular)
   Genes: MetaCyc_GI1Q_2789_MONOMER

212. 3-succinoylsemialdehyde-pyridine dehydrogenase (MNXR61357_i), EC 1.2.1.83
   2 H(+) + NADPH + 4-oxo-4-(pyridin-3-yl)butanoate <=> 4-oxo-4-(pyridin-3-yl)butanal + H2O + NADP(+)  (intracellular)

213. pesudooxynicotine oxidase (MNXR61355_i), EC 1.4.3.24
   H2O + dioxygen + pseudooxynicotine <=> 4-oxo-4-(pyridin-3-yl)butanal + hydrogen peroxide + methylammonium  (intracellular)

214. MNXR24132_i, EC 1.3.1.10
   H(+) + a trans-Δ3-cis-Δ5-dodecenoyl-[acp] + NADPH <=> a cis-Δ5-dodecenoyl-[acp] + NADP(+)  (intracellular)

215. MNXR37315_i, EC 2.3.1.41
   a 3-oxo-cis-Δ7-tetradecenoyl-[acp] + CO(2) + holo-[acyl-carrier protein] <=> a cis-Δ5-dodecenoyl-[acp] + a malonyl-[acp]  (intracellular)
   Genes: MetaCyc_GI1Q_1475_MONOMER or MetaCyc_GI1Q_2787_MONOMER or MetaCyc_GI1Q_2791_MONOMER

216. MNXR36837_i, EC 2.3.1.41
   CO(2) + a 3-oxoacyl-[acp] + holo-[acyl-carrier protein] <=> a 2,3,4-saturated fatty acyl-[acp] + a malonyl-[acp]  (intracellular)
   Genes: MetaCyc_GI1Q_2791_MONOMER

217. MNXR20330_i, EC 1.3.1.9
   H(+) + NADH(2-) + a trans-2-enoyl-[acyl-carrier protein] <=> a 2,3,4-saturated fatty acyl-[acp] + NAD(+)  (intracellular)

218. MNXR20331_i, EC 1.3.1.10
   H(+) + a trans-2-enoyl-[acyl-carrier protein] + NADPH <=> NADP(+) + a 2,3,4-saturated fatty acyl-[acp]  (intracellular)

219. MNXR63636_i, EC 1.2.1.76
   H(+) + NADPH + succinyl-CoA <=> CoA + 4-oxobutanoate + NADP(+)  (intracellular)
   Genes: MetaCyc_GI1Q_1131_MONOMER

220. RXN-14023
   glycolaldehyde + H(+) + NADPH <=> ethylene glycol + NADP(+)  (intracellular)
   Genes: MetaCyc_GI1Q_138_MONOMER or MetaCyc_GI1Q_1309_MONOMER or MetaCyc_GI1Q_2335_MONOMER or MetaCyc_GI1Q_2447_MONOMER or MetaCyc_GI1Q_2472_MONOMER or MetaCyc_GI1Q_2596_MONOMER

221. MNXR62516_i, EC 1.2.1.-
   H(+) + H(+) + apo-4'-lycopenoate + NADPH <=> apo-4'-lycopenal + H2O + NADP(+)  (intracellular)
   Genes: MetaCyc_GI1Q_138_MONOMER or MetaCyc_GI1Q_1309_MONOMER or MetaCyc_GI1Q_2335_MONOMER or MetaCyc_GI1Q_2447_MONOMER or MetaCyc_GI1Q_2472_MONOMER or MetaCyc_GI1Q_2596_MONOMER

222. aldehyde:NADP+ oxidoreductase (MNXR7114_i), EC 1.2.1.4, 1.2.1.5
   H2O + aldehyde + NADP(+) <=> 2 H(+) + NADPH + fatty acid anion  (intracellular)
   Genes: MetaCyc_GI1Q_138_MONOMER or MetaCyc_GI1Q_1309_MONOMER or MetaCyc_GI1Q_2335_MONOMER or MetaCyc_GI1Q_2447_MONOMER or MetaCyc_GI1Q_2472_MONOMER or MetaCyc_GI1Q_2596_MONOMER

223. MNXR61866_i, EC 2.5.1.26
   fatty acid anion + 1-alkyl-glycerone 3-phosphate <=> 1-acylglycerone 3-phosphate + fatty alcohol  (intracellular)
   Genes: MetaCyc_GI1Q_1012_MONOMER

224. Acyl phosphate phosphohydrolase (MNXR6741_i), EC 3.6.1.7
   H(+) + fatty acid anion + phosphate <=> acyl monophosphate + H2O  (intracellular)
   Genes: MetaCyc_GI1Q_2912_MONOMER

225. aldehyde:ferredoxin oxidoreductase (MNXR57133_i), EC 1.2.7.5
   3 H(+) + 2 reduced ferredoxin + fatty acid anion <=> 2 oxidized ferredoxin + H2O + aldehyde  (intracellular)
   Genes: MetaCyc_GI1Q_2144_MONOMER

226. RCH2NH2:oxygen oxidoreductase(deaminating)(flavin-containing) (MNXR56686_i), EC 1.4.3.10, 1.4.3.12, 1.4.3.21, 1.4.3.22, 1.4.3.4, 1.4.3.5, 1.4.3.8
   H2O + dioxygen + an alkylamine <=> H(+) + NH4(+) + hydrogen peroxide + aldehyde  (intracellular)
   Genes: MetaCyc_GI1Q_2471_MONOMER

227. MNXR37387_i, EC 1.1.2.8
   a primary alcohol + 2 an oxidized cytochrome c550 <=> aldehyde + 2 a reduced cytochrome c550  (intracellular)
   Genes: MetaCyc_GI1Q_809_MONOMER or MetaCyc_GI1Q_1214_MONOMER or MetaCyc_GI1Q_2041_MONOMER or MetaCyc_GI1Q_2043_MONOMER or MetaCyc_GI1Q_2386_MONOMER or MetaCyc_GI1Q_2414_MONOMER or MetaCyc_GI1Q_2583_MONOMER or MetaCyc_GI1Q_3582_MONOMER or MetaCyc_GI1Q_4125_MONOMER or MetaCyc_GI1Q_4353_MONOMER

228. alcohol:azurin oxidoreductase (MNXR37389_i), EC 1.1.9.1
   a primary alcohol + an oxidized azurin <=> aldehyde + a reduced azurin  (intracellular)
   Genes: MetaCyc_GI1Q_809_MONOMER or MetaCyc_GI1Q_1214_MONOMER or MetaCyc_GI1Q_2041_MONOMER or MetaCyc_GI1Q_2043_MONOMER or MetaCyc_GI1Q_2386_MONOMER or MetaCyc_GI1Q_2414_MONOMER or MetaCyc_GI1Q_2583_MONOMER or MetaCyc_GI1Q_3582_MONOMER or MetaCyc_GI1Q_4125_MONOMER or MetaCyc_GI1Q_4353_MONOMER

229. MNXR37386_i, EC 1.1.2.7
   2 an oxidized cytochrome cL + a primary alcohol <=> 2 a reduced cytochrome cL + aldehyde  (intracellular)
   Genes: MetaCyc_GI1Q_809_MONOMER or MetaCyc_GI1Q_1214_MONOMER or MetaCyc_GI1Q_2041_MONOMER or MetaCyc_GI1Q_2043_MONOMER or MetaCyc_GI1Q_2386_MONOMER or MetaCyc_GI1Q_2414_MONOMER or MetaCyc_GI1Q_2583_MONOMER or MetaCyc_GI1Q_3582_MONOMER or MetaCyc_GI1Q_4125_MONOMER or MetaCyc_GI1Q_4353_MONOMER

230. primary_alcohol:NADP+ oxidoreductase (MNXR14636_i), EC 1.1.1.2, 1.1.1.71
   H(+) + aldehyde + NADPH <=> NADP(+) + a primary alcohol  (intracellular)
   Genes: MetaCyc_GI1Q_809_MONOMER or MetaCyc_GI1Q_1214_MONOMER or MetaCyc_GI1Q_2041_MONOMER or MetaCyc_GI1Q_2043_MONOMER or MetaCyc_GI1Q_2386_MONOMER or MetaCyc_GI1Q_2414_MONOMER or MetaCyc_GI1Q_2583_MONOMER or MetaCyc_GI1Q_3582_MONOMER or MetaCyc_GI1Q_4125_MONOMER or MetaCyc_GI1Q_4353_MONOMER

231. phosphate-monoester phosphohydrolase (MNXR56440_i), EC 3.1.3.1, 3.1.3.2
   a primary alcohol + phosphate <=> phosphate monoester (0) + H2O  (intracellular)
   Genes: MetaCyc_GI1Q_4348_MONOMER or MetaCyc_GI1Q_3531_MONOMER

232. Carboxylic-ester hydrolase (MNXR59173_i), EC 3.1.1.1
   H(+) + fatty acid anion + a primary alcohol <=> carboxylic ester + H2O  (intracellular)
   Genes: MetaCyc_GI1Q_1290_MONOMER or MetaCyc_GI1Q_333_MONOMER

233. MNXR61450_i, EC 1.11.1.15
   [protein]-disulfide + H2O + a primary alcohol <=> alkyl hydroperoxide + 2 peptidyl-cysteine  (intracellular)
   Genes: MetaCyc_GI1Q_3323_MONOMER or MetaCyc_GI1Q_1280_MONOMER or MetaCyc_GI1Q_2107_MONOMER or MetaCyc_GI1Q_2382_MONOMER

234. MNXR63926_i, EC 1.11.1.15
   thioredoxin + alkyl hydroperoxide <=> thioredoxin disulfide + H2O + a primary alcohol  (intracellular)
   Genes: MetaCyc_GI1Q_3323_MONOMER or MetaCyc_GI1Q_1280_MONOMER or MetaCyc_GI1Q_2107_MONOMER or MetaCyc_GI1Q_2382_MONOMER

235. MNXR61891_i, EC 3.2.1.31
   acceptor beta-D-glucuronoside + H2O <=> a primary alcohol + D-glucuronate  (intracellular)
   Genes: MetaCyc_GI1Q_2203_MONOMER

236. Acetic-ester acetylhydrolase (MNXR59172_i), EC 3.1.1.6
   H2O + acetyl ester <=> H(+) + acetate + a primary alcohol  (intracellular)
   Genes: MetaCyc_GI1Q_3436_MONOMER

237. Glycerophosphodiester glycerophosphohydrolase (MNXR59196_i), EC 3.1.4.46
   H2O + glycerol 1-phosphodiester <=> H(+) + sn-glycerol 3-phosphate(2-) + a primary alcohol  (intracellular)
   Genes: MetaCyc_GI1Q_296_MONOMER or MetaCyc_GI1Q_1555_MONOMER

238. MNXR62107_i, EC 1.8.1.-
   H2O + NAD(+) + a primary alcohol <=> H(+) + NADH(2-) + alkyl hydroperoxide  (intracellular)
   Genes: MetaCyc_GI1Q_3322_MONOMER

239. MNXR23953_i, EC 1.3.1.9
   H(+) + NADH(2-) + a trans tetradec-2-enoyl-[acp] <=> a myristoyl-[acp] + NAD(+)  (intracellular)

240. MNXR63797_i, EC 2.3.1.41
   H(+) + a myristoyl-[acp] + malonyl-CoA <=> CoA + CO(2) + a 3-oxo-palmitoyl-[acp]  (intracellular)
   Genes: MetaCyc_GI1Q_1475_MONOMER or MetaCyc_GI1Q_2787_MONOMER or MetaCyc_GI1Q_2791_MONOMER

241. MNXR37885_i, EC 2.3.1.41
   CO(2) + a 3-oxo-palmitoyl-[acp] + holo-[acyl-carrier protein] <=> a myristoyl-[acp] + a malonyl-[acp]  (intracellular)

242. MNXR37201_i, EC 2.3.1.-
   holo-[acyl-carrier protein] + Kdo2-lipid A(6-) <=> (KDO)2-(lauroyl)-lipid IVA + a myristoyl-[acp]  (intracellular)
   Genes: MetaCyc_GI1Q_1956_MONOMER

243. MNXR37202_i, EC 2.3.1.-
   (KDO)2-(palmitoleoyl-myristoyl)-lipid A + holo-[acyl-carrier protein] <=> a myristoyl-[acp] + (KDO)2-(palmitoleoyl)-lipid IVA  (intracellular)
   Genes: MetaCyc_GI1Q_1956_MONOMER

244. MNXR64009_i, EC 2.3.1.41
   a cis-delta17-C36:1-[acp] + a malonyl-[acp] <=> a cis-delta19-3-oxo-C38:1-[acp] + CO(2) + holo-[acyl-carrier protein]  (intracellular)
   Genes: MetaCyc_GI1Q_2791_MONOMER

245. MNXR37479_i
   intracellular S0 + holo-[acyl-carrier protein] <=> a perthiol + intracellular S0  (intracellular)

246. MNXR37480_i
   a DsrEFH complex + a perthiol <=> [DsrEFH complex] persulfide + holo-[acyl-carrier protein]  (intracellular)

247. MNXR21810_i
   a DsrEFH complex + [DsrC] persulfide <=> [DsrEFH complex] persulfide + a DsrC sulfur carrier protein  (intracellular)

248. MNXR21792_i
   a DsrC protein with an intramolecular disulfide bond <=> a DsrC sulfur carrier protein  (intracellular)

249. MNXR21790_i, EC 1.8.99.1
   3 H2O + [DsrC] persulfide <=> HSO(3)(-) + a DsrC sulfur carrier protein  (intracellular)
   Genes: MetaCyc_GI1Q_1020_MONOMER

250. O3-acetyl-L-serine:thiosulfate 2-amino-2-carboxyethyltransferase (reducing, L-cysteine-forming) (MNXR15807_i), EC 2.5.1.47, 2.5.1.49, 4.2.99.8
   H(+) + thioredoxin + trioxidosulfanidosulfate(1-) + O-acetyl-L-serine zwitterion <=> thioredoxin disulfide + acetate + L-cysteine zwitterion + HSO(3)(-)  (intracellular)
   Genes: EKO11_1308 or EKO11_1314

251. citrate oxaloacetate-lyase (forming acetate from the pro-S carboxymethyl group of citrate) (MNXR1171_i), EC 4.1.3.6
   citrate <=> acetate + oxaloacetate  (intracellular)
   Genes: EKO11_3248 or EKO11_3249 or EKO11_3250 or EKO11_3159 or MetaCyc_GI1Q_3312_MONOMER

252. MNXR61850_i, EC 2.8.3.-
   acetoacetate + acetyl-CoA(4-) <=> acetate + acetoacetyl-CoA  (intracellular)
   Genes: MetaCyc_GI1Q_1437_MONOMER

253. MNXR61851_i, EC 2.3.1.9
   CoA + acetoacetyl-CoA <=> 2 acetyl-CoA(4-)  (intracellular)
   Genes: MetaCyc_GI1Q_912_MONOMER

254. Acetyl-CoA:chloramphenicol O3-acetyltransferase (MNXR7792_i), EC 2.3.1.28
   CoA + chloramphenicol 3-acetate <=> acetyl-CoA(4-) + chloramphenicol  (intracellular)
   Genes: MetaCyc_GI1Q_2978_MONOMER

255. MNXR61853_i, EC 2.3.1.169
   CoA + a [methyl-Co(III) corrinoid Fe-S protein] + carbon monoxide <=> acetyl-CoA(4-) + a [Co(I) corrinoid Fe-S protein]  (intracellular)

256. MNXR20546_i, EC 2.1.1.258
   5-methyltetrahydrofolate(2-) + a [Co(I) corrinoid Fe-S protein] <=> (6S)-5,6,7,8-tetrahydrofolate + a [methyl-Co(III) corrinoid Fe-S protein]  (intracellular)

257. R09093 (MNXR18591_i)
   (6R)-5,10-methylenetetrahydrofolate + H2O <=> formaldehyde + (6S)-5,6,7,8-tetrahydrofolate  (intracellular)

258. methanol:hydrogen-peroxide oxidoreductase (MNXR4427_i), EC 1.11.1.21, 1.11.1.6, 1.11.1.7
   2 H2O + formaldehyde <=> methanol + hydrogen peroxide  (intracellular)
   Genes: EKO11_2043 or EKO11_4369

259. MNXR37225_i, EC 3.1.1.11
   H2O + a pectin <=> methanol + a pectate  (intracellular)
   Genes: MetaCyc_GI1Q_3164_MONOMER

260. MNXR22497_i, EC 3.1.1.11
   methanol + a homogalacturonan <=> methylesterified 1,4-α-D-galacturonosyl + H2O  (intracellular)
   Genes: MetaCyc_GI1Q_3164_MONOMER

261. MNXR24752_i, EC 3.1.1.1
   H(+) + methanol + salicylate <=> methyl salicylate + H2O  (intracellular)
   Genes: MetaCyc_GI1Q_1290_MONOMER or MetaCyc_GI1Q_333_MONOMER

262. MNXR62209_i, EC 3.1.1.1
   H2O + methyl (-)-jasmonate <=> H(+) + methanol + jasmonate  (intracellular)
   Genes: MetaCyc_GI1Q_1290_MONOMER or MetaCyc_GI1Q_333_MONOMER

263. MNXR21002_i, EC 3.1.1.1
   H(+) + methanol + indole-3-acetate <=> methyl indole-3-acetate + H2O  (intracellular)
   Genes: MetaCyc_GI1Q_1290_MONOMER or MetaCyc_GI1Q_333_MONOMER

264. MNXR62022_i, EC 3.1.1.61
   methanol + peptidyl-glutamate <=> a protein-L-glutamate--O5-methyl-ester + H2O  (intracellular)
   Genes: MetaCyc_GI1Q_1927_MONOMER

265. MNXR61903_i, EC 2.1.1.80
   S-adenosyl-L-methionine + peptidyl-glutamate <=> a protein-L-glutamate--O5-methyl-ester + S-adenosyl-L-homocysteine  (intracellular)
   Genes: MetaCyc_GI1Q_1926_MONOMER

266. MNXR37817_i, EC 2.1.1.133
   S-adenosyl-L-homocysteine + cobalt-precorrin-5A <=> S-adenosyl-L-methionine + cobalt-precorrin-4  (intracellular)

267. MNXR37816_i, EC 2.1.1.131
   H(+) + S-adenosyl-L-methionine + cobalt-precorrin-3 <=> S-adenosyl-L-homocysteine + cobalt-precorrin-4  (intracellular)
   Genes: MetaCyc_GI1Q_582_MONOMER

268. MNXR37815_i, EC 2.1.1.151
   H(+) + S-adenosyl-L-homocysteine + cobalt-precorrin-3 <=> S-adenosyl-L-methionine + cobalt-precorrin-2  (intracellular)

269. MNXR63613_i, EC 4.99.1.3
   4 H(+) + cobalt-precorrin-2 <=> precorrin-2(7-) + Co(2+)  (intracellular)

270. MNXR4115_i, EC 2.1.1.130
   H(+) + precorrin-3A(7-) + S-adenosyl-L-homocysteine <=> S-adenosyl-L-methionine + precorrin-2(7-)  (intracellular)

271. MNXR6043_i, EC 2.1.1.107
   S-adenosyl-L-homocysteine + precorrin-2(7-) <=> S-adenosyl-L-methionine + precorrin-1(8-)  (intracellular)
   Genes: MetaCyc_GI1Q_4656_MONOMER

272. S-adenosyl-L-methionine:uroporphyrinogen-III C-methyltransferase (MNXR5475_i), EC 2.1.1.107
   H(+) + S-adenosyl-L-homocysteine + precorrin-1(8-) <=> S-adenosyl-L-methionine + uroporphyrinogen III(8-)  (intracellular)
   Genes: MetaCyc_GI1Q_4656_MONOMER

273. MNXR62389_i, EC 2.1.1.197
   S-adenosyl-L-homocysteine + malonyl-CoA methyl ester <=> S-adenosyl-L-methionine + malonyl-CoA  (intracellular)

274. MNXR63796_i, EC 2.3.1.41
   H(+) + a dodecanoyl-[acp] + malonyl-CoA <=> CoA + CO(2) + a 3-oxo-myristoyl-[acp]  (intracellular)
   Genes: MetaCyc_GI1Q_1475_MONOMER or MetaCyc_GI1Q_2787_MONOMER or MetaCyc_GI1Q_2791_MONOMER

275. MNXR57132_i, EC 1.2.7.4
   H(+) + CO(2) + reduced ferredoxin <=> oxidized ferredoxin + H2O + carbon monoxide  (intracellular)

276. L-glutamate:ferredoxin oxidoreductase (deaminating) (MNXR61343_i), EC 1.4.7.1
   3 H(+) + NH4(+) + 2 reduced ferredoxin + 2-oxoglutarate <=> 2 oxidized ferredoxin + H2O + L-glutamate  (intracellular)
   Genes: MetaCyc_GI1Q_514_MONOMER or MetaCyc_GI1Q_861_MONOMER or MetaCyc_GI1Q_1296_MONOMER or MetaCyc_GI1Q_515_MONOMER

277. MNXR61480_i, EC 1.2.7.3
   CO(2) + 2 reduced ferredoxin + succinyl-CoA <=> CoA + 2 oxidized ferredoxin + 2-oxoglutarate  (intracellular)

278. MNXR9564_i, EC 1.14.11.34
   H(+) + N(omega)-hydroxyarginine + CO(2) + succinate(2-) <=> 2-oxoglutarate + dioxygen + L-argininium(1+)  (intracellular)

279. putrescine aminotransferase (MNXR36811_i), EC 2.6.1.82
   putrescine + 2-oxoglutarate <=> 1-pyrroline + H2O + L-glutamate  (intracellular)
   Genes: MetaCyc_GI1Q_658_MONOMER

280. R07408 (MNXR8758_i), EC 1.4.3.10, 1.5.99.6, 2.6.1.82
   1-pyrroline + H2O <=> 4-ammoniobutanal  (intracellular)

281. MNXR19291_i, EC 1.2.1.-
   2 H(+) + NADH(2-) + 4-aminobutanoate <=> 1-pyrroline + 2 H2O + NAD(+)  (intracellular)
   Genes: MetaCyc_GI1Q_2419_MONOMER

282. MNXR22320_i, EC 1.1.1.35
   H(+) + NADH(2-) + 3,24-dioxocholest-4-en-26-oyl-CoA <=> NAD(+) + 24-hydroxy-3-oxocholest-4-en-26-oyl-CoA  (intracellular)
   Genes: MetaCyc_GI1Q_2462_MONOMER

283. MNXR23952_i, EC 1.3.1.9
   H(+) + NADH(2-) + a trans dodec-2-enoyl-[acp] <=> a dodecanoyl-[acp] + NAD(+)  (intracellular)

284. MNXR23951_i, EC 1.3.1.9
   H(+) + NADH(2-) + a trans-Δ2-decenoyl-[acp] <=> a decanoyl-[acp] + NAD(+)  (intracellular)

285. MNXR23950_i, EC 1.3.1.9
   H(+) + NADH(2-) + a trans oct-2-enoyl-[acp] <=> an octanoyl-[acp] + NAD(+)  (intracellular)

286. MNXR22324_i, EC 1.1.1.35
   H(+) + NADH(2-) + 3,22-dioxochol-4-en-24-oyl-CoA <=> NAD(+) + 22-hydroxy-3-oxochol-4-en-24-oyl-CoA  (intracellular)
   Genes: MetaCyc_GI1Q_2462_MONOMER

287. MNXR23949_i, EC 1.3.1.9
   H(+) + NADH(2-) + a trans hex-2-enoyl-[acp] <=> a hexanoyl-[acp] + NAD(+)  (intracellular)

288. MNXR63793_i, EC 2.3.1.41
   H(+) + a hexanoyl-[acp] + malonyl-CoA <=> CoA + CO(2) + a 3-oxo-octanoyl-[acp]  (intracellular)
   Genes: MetaCyc_GI1Q_1475_MONOMER or MetaCyc_GI1Q_2787_MONOMER or MetaCyc_GI1Q_2791_MONOMER

289. MNXR55115_i, EC 3.5.1.6
   H(+) + H(+) + 3-ureido-isobutyrate + H2O <=> CO(2) + NH4(+) + (R)-3-aminoisobutyric acid zwitterion  (intracellular)

290. MNXR64020_i, EC 2.3.1.41
   a cis-delta11-3-oxo-C30:1-[acp] + CO(2) + holo-[acyl-carrier protein] <=> a cis-delta9-C28:1-[acp] + a malonyl-[acp]  (intracellular)
   Genes: MetaCyc_GI1Q_2791_MONOMER

291. MNXR64045_i, EC 2.3.1.41
   a cis-delta5-C24:1-[acp] + a malonyl-[acp] <=> a cis-delta7-3-oxo-C26:1-[acp] + CO(2) + holo-[acyl-carrier protein]  (intracellular)
   Genes: MetaCyc_GI1Q_2791_MONOMER

292. MNXR64034_i, EC 2.3.1.41
   a cis-delta11-C30:1-[acp] + a malonyl-[acp] <=> a cis-delta13-3-oxo-C32:1-[acp] + CO(2) + holo-[acyl-carrier protein]  (intracellular)
   Genes: MetaCyc_GI1Q_2791_MONOMER

293. MNXR64047_i, EC 2.3.1.41
   a cis-delta13-C32:1-[acp] + a malonyl-[acp] <=> a cis-delta15-3-oxo-C34:1-[acp] + CO(2) + holo-[acyl-carrier protein]  (intracellular)
   Genes: MetaCyc_GI1Q_2791_MONOMER

294. MNXR64038_i, EC 2.3.1.41
   a cis-docos-3-enoyl-[acp] + a malonyl-[acp] <=> a cis-delta5-3-oxo-C24:1-[acp] + CO(2) + holo-[acyl-carrier protein]  (intracellular)
   Genes: MetaCyc_GI1Q_2791_MONOMER

295. MNXR61508_i, EC 2.3.1.41
   CO(2) + a 3-oxoacyl-[acp] + holo-[acyl-carrier protein] <=> a malonyl-[acp] + acyl-[acyl-carrier protein]  (intracellular)
   Genes: MetaCyc_GI1Q_1475_MONOMER or MetaCyc_GI1Q_2787_MONOMER or MetaCyc_GI1Q_2791_MONOMER

296. MNXR47463_i, EC 2.3.1.41
   CO(2) + an acetoacetyl-[acp] + holo-[acyl-carrier protein] <=> acetyl-[acyl-carrier protein] + a malonyl-[acp]  (intracellular)
   Genes: MetaCyc_GI1Q_1475_MONOMER

297. MNXR37931_i
   a cis-Δ3-decenoyl-[acp] + a malonyl-[acp] <=> a 3-oxo-cis-Δ5-dodecenoyl-[acp] + CO(2) + holo-[acyl-carrier protein]  (intracellular)
   Genes: MetaCyc_GI1Q_2787_MONOMER

298. MNXR37887_i, EC 3.1.2.14
   H2O + a palmitoyl-[acp] <=> H(+) + palmitate + holo-[acyl-carrier protein]  (intracellular)

299. MNXR63775_i, EC 3.1.2.14
   H2O + a stearoyl-[acp] <=> H(+) + stearate + holo-[acyl-carrier protein]  (intracellular)

300. MNXR36778_i, EC 2.3.1.179
   a 3-oxo-cis-vaccenoyl-[acp] + CO(2) + holo-[acyl-carrier protein] <=> a palmitoleoyl-[acp] + a malonyl-[acp]  (intracellular)

301. MNXR37790_i
   a 3-oxo-petroslinoyl-[acp] + CO(2) + holo-[acyl-carrier protein] <=> a Δ4-hexadecenoyl-[acp] + a malonyl-[acp]  (intracellular)

302. MNXR22144_i, EC 3.1.1.32
   H2O + 1-palmitoyl-2-linoleoyl-phosphatidylcholine <=> H(+) + palmitate + 2-18:2(9Z,12Z)-lysophosphatidylcholine  (intracellular)

303. RXN-13824
   precorrin-6B + S-adenosyl-L-methionine <=> precorrin-7: C44H52N4O14 + S-adenosyl-L-homocysteine + CO(2) + 3 H(+)  (intracellular)

304. RXN-13826
   precorrin-7: C44H52N4O14 + S-adenosyl-L-methionine <=> precorrin-8X(7-) + S-adenosyl-L-homocysteine + 2 H(+)  (intracellular)

305. MNXR32316_i, EC 2.1.1.152
   H(+) + S-adenosyl-L-homocysteine + acetate + precorrin-6A <=> precorrin-5(8-) + S-adenosyl-L-methionine + H2O  (intracellular)

306. MNXR36765_i, EC 2.1.1.131
   2 H(+) + precorrin-4(8-) + S-adenosyl-L-homocysteine <=> S-adenosyl-L-methionine + precorrin-3B  (intracellular)

307. S-adenosyl-L-methionine:fluoride adenosyltransferase (MNXR8095_i), EC 2.5.1.63
   5'-deoxy-5'-fluoroadenosine + L-methionine zwitterion <=> S-adenosyl-L-methionine + fluoride  (intracellular)

308. MNXR57541_i, EC 2.1.1.221
   H(+) + S-adenosyl-L-homocysteine + N1-methylguanine9 in tRNA <=> guanine9 in tRNA + S-adenosyl-L-methionine  (intracellular)
   Genes: MetaCyc_GI1Q_1154_MONOMER

309. S-adenosyl-L-methionine:tRNA 5-methylaminomethyl-2-thiouridine methyltransferase (MNXR59168_i), EC 2.1.1.61
   H(+) + S-adenosyl-L-homocysteine + tRNA containing 5-methylaminomethyl-2-thiouridylate <=> S-adenosyl-L-methionine + a tRNA containing 5-aminomethyl-2-thiouridine  (intracellular)
   Genes: MetaCyc_GI1Q_2749_MONOMER

310. MNXR57540_i, EC 2.1.1.228
   H(+) + S-adenosyl-L-homocysteine + N1-methylguanine37 in tRNA <=> guanine37 in tRNA + S-adenosyl-L-methionine  (intracellular)
   Genes: MetaCyc_GI1Q_1154_MONOMER

311. MNXR24116_i
   H(+) + S-adenosyl-L-homocysteine + a [protein]-N5-methyl-L-glutamine <=> S-adenosyl-L-methionine + a [protein]-L-glutamine  (intracellular)
   Genes: MetaCyc_GI1Q_2690_MONOMER

312. MNXR57386_i, EC 2.1.1.171
   H(+) + N2-methylguanine966 in 16S rRNA + S-adenosyl-L-homocysteine <=> guanine966 in 16S rRNA + S-adenosyl-L-methionine  (intracellular)
   Genes: MetaCyc_GI1Q_278_MONOMER or MetaCyc_GI1Q_2932_MONOMER or MetaCyc_GI1Q_4019_MONOMER

313. S-adenosyl-L-methionine:(E)-prop-1-ene-1,2,3-tricarboxylate 2'-O-methyltransferase (MNXR441_i), EC 2.1.1.144
   trans-aconitate(3-) + S-adenosyl-L-methionine <=> S-adenosyl-L-homocysteine + (2E)-3-(methoxycarbonyl)pent-2-enedioate(2-)  (intracellular)
   Genes: MetaCyc_GI1Q_2341_MONOMER